5'-Deoxyadenosine salvage in an organism or community that the file does not name
Subsystem of Model Exported from COBRA Toolbox (emilpaulitz/PCM), a genome-scale metabolic model of an organism or community that the file does not name. It holds 3 reactions and 1 gene.

reaction | equation | compartment | EC | gene rule | PMID
5'-Deoxyadenosine phosphorylase | Orthophosphate + 2 H+, proton + 5'-Deoxyadenosine → Adenine + 5-Deoxyribose-1-phosphate | chloroplast | - | At5g53850 | -
D-5-Deoxyribose 1-phosphate isomerase | 5-Deoxyribose-1-phosphate → 5-Deoxy-D-ribulose 1-phosphate | chloroplast | - | At5g53850 | -
5-deoxy-D-ribulose 1-phosphate acetaldehyde-lyase (glycerone-phosphate-forming) | 5-Deoxy-D-ribulose 1-phosphate ⇌ 2 H+, proton + Dihydroxyacetone phosphate + Acetaldehyde | chloroplast | 4.1.2.62 | At5g53850 | -